De Novo Triacylglycerol Biosynthesis TG(10:0/i-17:0/16:0) (SMP0032211, PW033110)

Organism: Homo sapiens
Category: Metabolite Pathway / Metabolic

Description:
A triglyceride (TG, triacylglycerol, TAG, or triacylglyceride) is an ester derived from glycerol and three fatty acids. Triglycerides are the main constituents of body fat in humans and other animals, as well as vegetable fat. They are also present in the blood to enable the bidirectional transference of adipose fat and blood glucose from the liver, and are a major component of human skin oils. (Wikipedia) De novo biosynthesis of triglycerides is also known as the phosphatidic acid pathway, and it is mainly associated with the liver and adipose tissue. All membrane-localized enzymes are coloured dark green in the image. First, dihydroxyacetone phosphate (or glycerone phosphate) from glycolysis is used by the cytosolic enzyme glycerol-3-phosphate dehydrogenase [NAD(+)] to synthesize sn-glycerol 3-phosphate. Second, the mitochondrial outer membrane enzyme glycerol-3-phosphate acyltransferase esterifies an acyl-group to the sn-1 position of sn-glycerol 3-phosphate to form 1-acyl-sn-glycerol 3-phosphate (lysophosphatidic acid or LPA). The next three steps are localized to the endoplasmic reticulum membrane. The enzyme 1-acyl-sn-glycerol-3-phosphate acyltransferase converts LPA into phosphatidic acid (1,2-diacyl-sn-glycerol 3-phosphate) by esterifying an acyl-group to the sn-2 position of the glycerol backbone. Next, magnesium-dependent phosphatidate phosphatase catalyzes the conversion of phosphatidic acid into diacylglycerol. Last, the enzyme diacylglycerol O-acyltransferase synthesizes triacylglycerol from diacylglycerol and a fatty acyl-CoA.

Reactions and transport:
1. NADH + Dihydroxyacetone phosphate + Hydrogen Ion => NAD + Glycerol 3-phosphate; catalysed by Glycerol-3-phosphate dehydrogenase [NAD(+)], cytoplasmic (GPD1)
2. Decanoyl-CoA + Glycerol 3-phosphate => Coenzyme A + LPA(10:0/0:0); catalysed by Glycerol-3-phosphate acyltransferase 1, mitochondrial (GPAM)
3. Isoheptadecanoyl-CoA + LPA(10:0/0:0) => Coenzyme A + PA(10:0/i-17:0); catalysed by 1-acyl-sn-glycerol-3-phosphate acyltransferase alpha (AGPAT1)
4. PA(10:0/i-17:0) + Water => DG(10:0/i-17:0/0:0) + Phosphate; catalysed by Phosphatidate phosphatase LPIN1 (LPIN1)
5. Palmityl-CoA + DG(10:0/i-17:0/0:0) => Coenzyme A + TG(10:0/i-17:0/16:0); catalysed by Diacylglycerol O-acyltransferase 1 (DGAT1)

Linked pathways:
Glycolysis via Dihydroxyacetone phosphate

Proteins:
Glycerol-3-phosphate acyltransferase 1, mitochondrial (GPAM, Q9HCL2); Glycerol-3-phosphate dehydrogenase [NAD(+)], cytoplasmic (GPD1, P21695); 1-acyl-sn-glycerol-3-phosphate acyltransferase alpha (AGPAT1, Q99943); Diacylglycerol O-acyltransferase 1 (DGAT1, O75907); Phosphatidate phosphatase LPIN1 (LPIN1, Q14693)

Metabolites:
Coenzyme A; DG(10:0/i-17:0/0:0); Decanoyl-CoA; Dihydroxyacetone phosphate; Glycerol 3-phosphate; Hydrogen Ion; Isoheptadecanoyl-CoA; LPA(10:0/0:0); NAD; NADH; PA(10:0/i-17:0); Palmityl-CoA; Phosphate; TG(10:0/i-17:0/16:0); Water

References:
PMID 18238778, PMID 21873652, PMID 16214399, PMID 8944226, PMID 24549054, PMID 7772607, PMID 14702039, PMID 17974005